AGORA2 Escherichia coli O104 H4 str 2009EL 2050: genome-scale metabolic model of Escherichia coli O104 H4 str 2009EL 2050 (version 2.01)
AGORA2 reconstructs the metabolism of human-associated microbes: drafts from KBase/ModelSEED refined with the DEMETER pipeline (Heinken et al. 2023, PMID 36658342).

The model has 3632 reactions, 3142 metabolites and 1403 genes. Metabolites by compartment: cytosol 2014, extracellular space 564, periplasm 564.

Subsystems (reactions, genes):
- Transport, periplasmatic: 1165, 0
- Exchange/demand reaction: 584, 115
- Glycerophospholipid metabolism: 205, 76
- Drug metabolism: 185, 4
- Fatty acid synthesis: 132, 11
- Nucleotide interconversion: 86, 77
- Arginine and proline metabolism: 44, 65
- Reactions with no subsystem: 41, 20
- Cell wall biosynthesis: 39, 36
- Glycolysis/gluconeogenesis: 38, 70
- Pyruvate metabolism: 35, 72
- Xenobiotics metabolism: 34, 42
- Pentose and glucuronate interconversions: 33, 48
- Phenylalanine metabolism: 33, 41
- Fructose and mannose metabolism: 33, 53
- Valine, leucine, and isoleucine metabolism: 32, 38
- Pentose phosphate pathway: 32, 44
- Lipopolysaccharide biosynthesis: 31, 32
- Methionine and cysteine metabolism: 30, 42
- Ubiquinone and other terpenoid-quinone biosynthesis: 29, 18
- Folate metabolism: 29, 39
- Citric acid cycle: 26, 38
- Starch and sucrose metabolism: 25, 29
- Flavonoid, isoflavonoid, and polyphenol metabolism: 24, 24
- Glycine, serine, alanine, and threonine metabolism: 23, 44
- Pyrimidine synthesis: 23, 22
- Vitamin B12 metabolism: 22, 15
- Lysine metabolism: 21, 23
- Fatty acid oxidation: 21, 22
- Glyoxylate and dicarboxylate metabolism: 20, 41
- Aminosugar metabolism: 20, 38
- NAD metabolism: 20, 27
- Terpenoid backbone biosynthesis: 20, 16
- Biotin metabolism: 19, 12
- Tryptophan metabolism: 18, 27
- Peptide metabolism: 18, 10
- Propanoate metabolism: 17, 31
- Purine catabolism: 17, 25
- Galactose metabolism: 17, 23
- Pyrimidine catabolism: 16, 19
- Histidine metabolism: 16, 18
- Miscellaneous: 15, 32
- Thiamine metabolism: 15, 23
- Vitamin B6 metabolism: 14, 18
- Vitamin B2 metabolism: 14, 18
- CoA synthesis: 13, 11
- Glutamate metabolism: 13, 23
- Sulfur metabolism: 13, 21
- Purine synthesis: 13, 13
- Sphingolipid metabolism: 13, 7
- Glutathione metabolism: 12, 24
- Alanine and aspartate metabolism: 12, 18
- Inositol phosphate metabolism: 11, 10
- Tyrosine metabolism: 9, 22
- Butanoate metabolism: 9, 8
- Urea cycle: 9, 20
- Heme synthesis: 9, 10
- Ascorbate and aldarate metabolism: 8, 8
- Beta-alanine metabolism: 8, 21
- N-glycan degradation: 7, 7
- Nitrogen metabolism: 7, 6
- Bile acid metabolism: 6, 2
- Plant polysaccharide degradation: 6, 6
- Nucleotide sugar metabolism: 6, 10
- Others: 6, 8
- Vitamin A metabolism: 6, 15
- Methane metabolism: 5, 6
- O-glycan degradation: 5, 3
- Unassigned: 5, 9
- Aminobenzoate degradation: 4, 5
- Nucleotide salvage pathway: 4, 6
- Phenylpropanoid biosynthesis: 4, 2
- Cholesterol metabolism: 4, 4
- Squalene and cholesterol synthesis: 4, 9
- Geraniol degradation: 4, 9
- Zeatin biosynthesis: 3, 4
- Fluorobenzoate degradation: 3, 1
- Benzoate degradation: 3, 2
- Steroid metabolism: 3, 5
- Tetrahydrobiopterin metabolism: 3, 2
- Fatty acid biosynthesis: 3, 2
- Selenoamino acid metabolism: 3, 5
- ROS detoxification: 3, 9
- Toluene degradation: 2, 3
- Atrazine degradation: 2, 2
- Oxidative phosphorylation: 2, 3
- Biosynthesis of siderophore group nonribosomal peptides: 2, 3
- Polyketide sugar unit biosynthesis: 2, 1
- Primary amine metabolism: 2, 2
- Diterpenoid biosynthesis: 2, 1
- tRNA Charging: 2, 3
- Bile acid synthesis: 2, 12
- Taurine and hypotaurine metabolism: 2, 7
- Histone phosphorylation: 2, 5
- Limonene and pinene degradation: 2, 3
- Naphthalene degradation: 2, 2
- CoA catabolism: 2, 3
- Carbon fixation pathways in prokaryotes: 1, 4
- Glycine, serine and threonine metabolism: 1, 1
- Ether lipid metabolism: 1, 1
- Transport, extracellular: 1, 0
- C5-branched dibasic acid metabolism: 1, 2
- Nicotine degradation: 1, 1
- Heparan sulfate degradation: 1, 2
- Glycosphingolipid metabolism: 1, 1
- Arachidonic acid metabolism: 1, 2
- D-Arginine and D-ornithine metabolism: 1, 2
- Cyanoamino acid metabolism: 1, 3
- Lipoate metabolism: 1, 2
- Carbon fixation in photosynthetic organisms: 1, 1
- Isoquinoline alkaloid biosynthesis: 1, 1